# Mycolic acid biosynthesis - Rossellomorea sp. DA94
KEGG pathway rod00074
Organism: Rossellomorea sp. DA94 (Prokaryotes > Bacteria > Bacilli > Rossellomorea)
Genes are placed on KEGG's reference pathway by orthology. The organism may not use every step.
Only part of this genome's gene assignments is listed here.
Class: Metabolism > Lipid metabolism

Mycolic acids are alpha-alkyl, beta-hydroxy long-chain fatty acids, which are essential components of the cell walls of mycobacteria and related bacteria such as Nocardia and Rhodococcus. The structures of mycolic acids are composed of a meromycolic chain and an alpha-branch. Functional groups and carbon chain lengths vary depending on the genus, species and strain levels of bacteria. Corynebacteria also synthesize mycolic acids, called corynomycolic acids, which are shorter and less modified than mycobacterial mycolic acids. In mycobacteria, the biosynthetic pathway starts with de novo synthesis and elongation of fatty acids by FAS I and FAS II, respectively. FAS II products undergo further elongation, desaturation and modification to produce meromycolic acids, while carboxylation of very-long-chain acyl-CoA further elongated by FAS I yields carboxyacyl-CoA (alpha-branch). Mycolic beta-ketoester formed by condensation of the activated meromycolic chain and the carboxylated acyl chain, upon reduction, leads to the mature mycolate, TMM (trehalose monomycolate). Mycolyltransferase (Ag85) then catalyzes the transfer of a mycolate from TMM to the cell wall arabinogalactan and to other TMMs to form mAGP and TDM (trehalose dimycolate), respectively.

Reactions:
  Malonyl-CoA + Acyl-carrier protein => Malonyl-[acyl-carrier protein]. Malonyl-CoA + Acyl-carrier protein <=> CoA + Malonyl-[acyl-carrier protein] (R01626, EC 2.3.1.39). Catalysed by [acyl-carrier-protein] S-malonyltransferase: fabD (P8596_09880).
  Apo-[acyl-carrier protein] => Acyl-carrier protein. CoA + Apo-[acyl-carrier protein] <=> Adenosine 3',5'-bisphosphate + Acyl-carrier protein (R01625, EC 2.7.8.7). Catalysed by holo-[acyl-carrier protein] synthase: acpS (P8596_01455).
